A KEGG organism pathway
Organism: Arthrobacter sp. TES (Prokaryotes > Bacteria > Actinomycetota > Arthrobacter)
The steps and any description are KEGG's general ones. This genome's genes are matched to them by orthology.
Only part of this genome's gene assignments is listed here.

Reactions:
  3-Phospho-D-glyceroyl phosphate => D-Glyceraldehyde 3-phosphate. D-Glyceraldehyde 3-phosphate + Orthophosphate + NAD+ <=> 3-Phospho-D-glyceroyl phosphate + NADH + H+ (R01061, EC 1.2.1.12). Catalysed by glyceraldehyde 3-phosphate dehydrogenase (phosphorylating): gap (IG195_17715).
  D-Glyceraldehyde 3-phosphate + Glycerone phosphate => D-Fructose 1,6-bisphosphate. D-Fructose 1,6-bisphosphate <=> Glycerone phosphate + D-Glyceraldehyde 3-phosphate (R01068, EC 4.1.2.13). Catalysed by fructose-bisphosphate aldolase, class II: IG195_01500.
  D-Fructose 1,6-bisphosphate => D-Fructose 6-phosphate. D-Fructose 1,6-bisphosphate + H2O <=> D-Fructose 6-phosphate + Orthophosphate (R00762, EC 3.1.3.11). Catalysed by fructose-1,6-bisphosphatase II: glpX (IG195_02170).
  D-Erythrose 4-phosphate + Glycerone phosphate => Sedoheptulose 1,7-bisphosphate. Sedoheptulose 1,7-bisphosphate <=> Glycerone phosphate + D-Erythrose 4-phosphate (R01829, EC 4.1.2.13). Catalysed by fructose-bisphosphate aldolase, class II: IG195_01500.
  D-Erythrose 4-phosphate + D-Fructose 6-phosphate => Sedoheptulose 7-phosphate + D-Glyceraldehyde 3-phosphate. Sedoheptulose 7-phosphate + D-Glyceraldehyde 3-phosphate <=> D-Erythrose 4-phosphate + D-Fructose 6-phosphate (R08575, EC 2.2.1.2). Catalysed by transaldolase: tal (IG195_17670).
  D-Xylulose 5-phosphate => D-Ribulose 5-phosphate. D-Ribulose 5-phosphate <=> D-Xylulose 5-phosphate (R01529, EC 5.1.3.1). Catalysed by ribulose-phosphate 3-epimerase: rpe (IG195_18995).
  Phosphoenolpyruvate => Oxaloacetate. Orthophosphate + Oxaloacetate <=> H2O + Phosphoenolpyruvate + CO2 (R00345, EC 4.1.1.31). Catalysed by phosphoenolpyruvate carboxylase: ppc (IG195_04605).

The pathway described above: Carbon fixation in photosynthetic organisms - Arthrobacter sp. TES
KEGG pathway artt00710
Class: Metabolism > Energy metabolism
